# Homologous recombination - Klebsiella michiganensis HKOPL1
KEGG pathway koy03440
Organism: Klebsiella michiganensis HKOPL1 (Prokaryotes > Bacteria > Enterobacteria > Klebsiella)
Projected from a reference pathway through KEGG orthologs, so not all of it need apply to this organism.
Class: Genetic Information Processing > Replication and repair

## Genes
- J415_07410: ssDNA exonuclease RecJ [K07462; EC 3.1.-.-]
- J415_01400: ssDNA-binding protein [K03111]
- J415_10295: single stranded DNA-binding protein [K03111]
- recF (J415_03175): recombination protein F [K03629]
- recO (J415_09925): DNA repair protein RecO [K03584]
- recR (J415_24550): recombination protein RecR [K06187]
- recA (J415_09170): recombinase A [K03553]
- J415_02880: DNA polymerase I [K02335; EC 2.7.7.7]
- ruvA (J415_13700): Holliday junction DNA helicase RuvA [K03550]
- ruvB (J415_13705): Holliday junction DNA helicase RuvB [K03551; EC 5.6.2.4]
- ruvC (J415_13695): Holliday junction resolvase [K01159; EC 3.1.21.10]
- J415_03740: ATP-dependent DNA helicase RecG [K03655; EC 5.6.2.4]
- recB (J415_08125): exonuclease V subunit beta [K03582; EC 3.1.11.5]
- recC (J415_08115): exonuclease V subunit gamma [K03583; EC 3.1.11.5]
- recD (J415_08130): exonuclease V subunit alpha [K03581; EC 3.1.11.5]
- dnaE (J415_26190): DNA polymerase III subunit alpha [K02337; EC 2.7.7.7]
- J415_03170: DNA polymerase III subunit beta [K02338; EC 2.7.7.7]
- holA (J415_23280): DNA polymerase III subunit delta [K02340; EC 2.7.7.7]
- J415_20215: DNA polymerase III subunit delta' [K02341; EC 2.7.7.7]
- J415_26040: DNA polymerase III subunit epsilon [K02342; EC 2.7.7.7]
- J415_13805: DNA polymerase III subunit theta [K02345; EC 2.7.7.7]
- J415_00415: DNA polymerase III subunit chi [K02339; EC 2.7.7.7]
- J415_27475: DNA polymerase III subunit psi [K02344; EC 2.7.7.7]
- J415_02450: primosome assembly protein PriA [K04066; EC 5.6.2.4]
- J415_00780: primosomal replication protein N [K02686]
- J415_24575: primosomal replication protein N'' [K04067]
- J415_27545: primosomal protein DnaI [K02317]
